Reactions with no subsystem in an organism or community that the file does not name (part 20 of 49)
Subsystem of Mergem of draft translated to metanetx (mergem v1.1.0) (natJimenez/eukaryo_methods), a genome-scale metabolic model of an organism or community that the file does not name. It holds 3555 reactions and 4298 genes.

1753. N-acetylglucosamine-6-sulfatase, lysosomal (MNXR104213)
   H2O + Keratan Sulfate I, Degradation Product 15 <=> Keratan Sulfate I, Degradation Product 16 + H+ + Sulfate  (compartment l)
   Genes: gp___ONE____ZERO____ZERO____SEVEN____SEVEN____ZERO____SIX____FIVE____NINE__

1754. Beta-N-acetylhexosaminidase, lysosomal (MNXR101812)
   Keratan Sulfate I, Degradation Product 16 + H2O => Keratan Sulfate I, Degradation Product 17 + N-Acetyl-D-Glucosamine  (compartment l)
   Genes: gp___ONE____ZERO____ZERO____SEVEN____FIVE____ZERO____FIVE____FIVE____TWO__ or (gp___ONE____ZERO____ZERO____SEVEN____SIX____SIX____NINE____SIX____ZERO__ and gp___ONE____ZERO____ZERO____SEVEN____FIVE____SIX____SIX____SIX____THREE__ and gp___ONE____ZERO____ZERO____SEVEN____FIVE____SIX____NINE____FIVE____ONE__) or (gp___ONE____ZERO____ZERO____SEVEN____FIVE____ZERO____FIVE____FIVE____TWO__ and gp___ONE____ZERO____ZERO____SEVEN____FIVE____SIX____SIX____SIX____THREE__ and gp___ONE____ZERO____ZERO____SEVEN____FIVE____SIX____NINE____FIVE____ONE__ and gp___ONE____ZERO____ZERO____SEVEN____SIX____SIX____NINE____SIX____ZERO__)

1755. Beta-galactosidase, lysosomal (MNXR99950)
   H2O + Keratan Sulfate I, Degradation Product 17 => D-Galactose + Keratan Sulfate I, Degradation Product 18  (compartment l)
   Genes: (gp___ONE____ZERO____ZERO____SIX____EIGHT____NINE____THREE____SEVEN____THREE__ and gp___ONE____ZERO____ZERO____SEVEN____SEVEN____TWO____ZERO____FIVE____FIVE__ and gp___ONE____ZERO____ZERO____SEVEN____SIX____SEVEN____FOUR____FOUR____SIX__ and gp___ONE____ZERO____ZERO____SEVEN____FIVE____THREE____NINE____SEVEN____THREE__) or (gp___ONE____ZERO____ZERO____SEVEN____SEVEN____TWO____ZERO____FIVE____FIVE__ and gp___ONE____ZERO____ZERO____SEVEN____SIX____SEVEN____FOUR____FOUR____SIX__)

1756. Beta-N-acetylhexosaminidase A, lysosomal (MNXR101839)
   Keratan Sulfate I, Degradation Product 18 + 2 H2O => H+ + N-Acetyl-D-Glucosamine + Keratan Sulfate I, Degradation Product 20 + Sulfate  (compartment l)
   Genes: gp___ONE____ZERO____ZERO____SEVEN____FIVE____ZERO____FIVE____FIVE____TWO__ or (gp___ONE____ZERO____ZERO____SEVEN____FIVE____ZERO____FIVE____FIVE____TWO__ and gp___ONE____ZERO____ZERO____SEVEN____FIVE____SIX____SIX____SIX____THREE__ and gp___ONE____ZERO____ZERO____SEVEN____FIVE____SIX____NINE____FIVE____ONE__ and gp___ONE____ZERO____ZERO____SEVEN____SIX____SIX____NINE____SIX____ZERO__)

1757. N-acetylglucosamine-6-sulfatase, lysosomal (MNXR104214)
   H2O + Keratan Sulfate I, Degradation Product 18 <=> Keratan Sulfate I, Degradation Product 19 + H+ + Sulfate  (compartment l)
   Genes: gp___ONE____ZERO____ZERO____SEVEN____SEVEN____ZERO____SIX____FIVE____NINE__

1758. Beta-N-acetylhexosaminidase, lysosomal (MNXR101813)
   H2O + Keratan Sulfate I, Degradation Product 19 => N-Acetyl-D-Glucosamine + Keratan Sulfate I, Degradation Product 20  (compartment l)
   Genes: (gp___ONE____ZERO____ZERO____SEVEN____FIVE____ZERO____FIVE____FIVE____TWO__ and gp___ONE____ZERO____ZERO____SEVEN____FIVE____SIX____SIX____SIX____THREE__ and gp___ONE____ZERO____ZERO____SEVEN____FIVE____SIX____NINE____FIVE____ONE__ and gp___ONE____ZERO____ZERO____SEVEN____SIX____SIX____NINE____SIX____ZERO__) or gp___ONE____ZERO____ZERO____SEVEN____FIVE____ZERO____FIVE____FIVE____TWO__ or (gp___ONE____ZERO____ZERO____SEVEN____SIX____SIX____NINE____SIX____ZERO__ and gp___ONE____ZERO____ZERO____SEVEN____FIVE____SIX____SIX____SIX____THREE__ and gp___ONE____ZERO____ZERO____SEVEN____FIVE____SIX____NINE____FIVE____ONE__)

1759. Beta-galactosidase, lysosomal (MNXR99951)
   H2O + Keratan Sulfate I, Degradation Product 20 => D-Galactose + Keratan Sulfate I, Degradation Product 21  (compartment l)
   Genes: (gp___ONE____ZERO____ZERO____SIX____EIGHT____NINE____THREE____SEVEN____THREE__ and gp___ONE____ZERO____ZERO____SEVEN____SEVEN____TWO____ZERO____FIVE____FIVE__ and gp___ONE____ZERO____ZERO____SEVEN____SIX____SEVEN____FOUR____FOUR____SIX__ and gp___ONE____ZERO____ZERO____SEVEN____FIVE____THREE____NINE____SEVEN____THREE__) or (gp___ONE____ZERO____ZERO____SEVEN____SEVEN____TWO____ZERO____FIVE____FIVE__ and gp___ONE____ZERO____ZERO____SEVEN____SIX____SEVEN____FOUR____FOUR____SIX__)

1760. Beta-N-acetylhexosaminidase A, lysosomal (MNXR101840)
   2 H2O + Keratan Sulfate I, Degradation Product 21 => N-Acetyl-D-Glucosamine + Keratan Sulfate I, Degradation Product 23 + H+ + Sulfate  (compartment l)
   Genes: gp___ONE____ZERO____ZERO____SEVEN____FIVE____ZERO____FIVE____FIVE____TWO__ or (gp___ONE____ZERO____ZERO____SEVEN____FIVE____ZERO____FIVE____FIVE____TWO__ and gp___ONE____ZERO____ZERO____SEVEN____FIVE____SIX____SIX____SIX____THREE__ and gp___ONE____ZERO____ZERO____SEVEN____FIVE____SIX____NINE____FIVE____ONE__ and gp___ONE____ZERO____ZERO____SEVEN____SIX____SIX____NINE____SIX____ZERO__)

1761. N-acetylglucosamine-6-sulfatase, lysosomal (MNXR104215)
   H2O + Keratan Sulfate I, Degradation Product 21 <=> Keratan Sulfate I, Degradation Product 22 + H+ + Sulfate  (compartment l)
   Genes: gp___ONE____ZERO____ZERO____SEVEN____SEVEN____ZERO____SIX____FIVE____NINE__

1762. Beta-N-acetylhexosaminidase, lysosomal (MNXR101814)
   H2O + Keratan Sulfate I, Degradation Product 22 => N-Acetyl-D-Glucosamine + Keratan Sulfate I, Degradation Product 23  (compartment l)
   Genes: (gp___ONE____ZERO____ZERO____SEVEN____FIVE____ZERO____FIVE____FIVE____TWO__ and gp___ONE____ZERO____ZERO____SEVEN____FIVE____SIX____SIX____SIX____THREE__ and gp___ONE____ZERO____ZERO____SEVEN____FIVE____SIX____NINE____FIVE____ONE__ and gp___ONE____ZERO____ZERO____SEVEN____SIX____SIX____NINE____SIX____ZERO__) or gp___ONE____ZERO____ZERO____SEVEN____FIVE____ZERO____FIVE____FIVE____TWO__ or (gp___ONE____ZERO____ZERO____SEVEN____SIX____SIX____NINE____SIX____ZERO__ and gp___ONE____ZERO____ZERO____SEVEN____FIVE____SIX____SIX____SIX____THREE__ and gp___ONE____ZERO____ZERO____SEVEN____FIVE____SIX____NINE____FIVE____ONE__)

1763. Beta-galactosidase, lysosomal (MNXR99952)
   Keratan Sulfate I, Degradation Product 23 + H2O => Keratan Sulfate I, Degradation Product 24 + D-Galactose  (compartment l)
   Genes: (gp___ONE____ZERO____ZERO____SIX____EIGHT____NINE____THREE____SEVEN____THREE__ and gp___ONE____ZERO____ZERO____SEVEN____SEVEN____TWO____ZERO____FIVE____FIVE__ and gp___ONE____ZERO____ZERO____SEVEN____SIX____SEVEN____FOUR____FOUR____SIX__ and gp___ONE____ZERO____ZERO____SEVEN____FIVE____THREE____NINE____SEVEN____THREE__) or (gp___ONE____ZERO____ZERO____SEVEN____SEVEN____TWO____ZERO____FIVE____FIVE__ and gp___ONE____ZERO____ZERO____SEVEN____SIX____SEVEN____FOUR____FOUR____SIX__)

1764. Beta-N-acetylhexosaminidase A, lysosomal (MNXR101841)
   2 H2O + Keratan Sulfate I, Degradation Product 24 => N-Acetyl-D-Glucosamine + Keratan Sulfate I, Degradation Product 26 + H+ + Sulfate  (compartment l)
   Genes: gp___ONE____ZERO____ZERO____SEVEN____FIVE____ZERO____FIVE____FIVE____TWO__ or (gp___ONE____ZERO____ZERO____SEVEN____FIVE____ZERO____FIVE____FIVE____TWO__ and gp___ONE____ZERO____ZERO____SEVEN____FIVE____SIX____SIX____SIX____THREE__ and gp___ONE____ZERO____ZERO____SEVEN____FIVE____SIX____NINE____FIVE____ONE__ and gp___ONE____ZERO____ZERO____SEVEN____SIX____SIX____NINE____SIX____ZERO__)

1765. N-acetylglucosamine-6-sulfatase, lysosomal (MNXR104216)
   H2O + Keratan Sulfate I, Degradation Product 24 <=> Keratan Sulfate I, Degradation Product 25 + H+ + Sulfate  (compartment l)
   Genes: gp___ONE____ZERO____ZERO____SEVEN____SEVEN____ZERO____SIX____FIVE____NINE__

1766. Beta-N-acetylhexosaminidase, lysosomal (MNXR101815)
   H2O + Keratan Sulfate I, Degradation Product 25 => N-Acetyl-D-Glucosamine + Keratan Sulfate I, Degradation Product 26  (compartment l)
   Genes: (gp___ONE____ZERO____ZERO____SEVEN____FIVE____ZERO____FIVE____FIVE____TWO__ and gp___ONE____ZERO____ZERO____SEVEN____FIVE____SIX____SIX____SIX____THREE__ and gp___ONE____ZERO____ZERO____SEVEN____FIVE____SIX____NINE____FIVE____ONE__ and gp___ONE____ZERO____ZERO____SEVEN____SIX____SIX____NINE____SIX____ZERO__) or gp___ONE____ZERO____ZERO____SEVEN____FIVE____ZERO____FIVE____FIVE____TWO__ or (gp___ONE____ZERO____ZERO____SEVEN____SIX____SIX____NINE____SIX____ZERO__ and gp___ONE____ZERO____ZERO____SEVEN____FIVE____SIX____SIX____SIX____THREE__ and gp___ONE____ZERO____ZERO____SEVEN____FIVE____SIX____NINE____FIVE____ONE__)

1767. Beta-galactosidase, lysosomal (MNXR99934)
   H2O + Keratan Sulfate I, Degradation Product 26 => D-Galactose + Keratan Sulfate I, Degradation Product 27  (compartment l)
   Genes: (gp___ONE____ZERO____ZERO____SIX____EIGHT____NINE____THREE____SEVEN____THREE__ and gp___ONE____ZERO____ZERO____SEVEN____SEVEN____TWO____ZERO____FIVE____FIVE__ and gp___ONE____ZERO____ZERO____SEVEN____SIX____SEVEN____FOUR____FOUR____SIX__ and gp___ONE____ZERO____ZERO____SEVEN____FIVE____THREE____NINE____SEVEN____THREE__) or (gp___ONE____ZERO____ZERO____SEVEN____SEVEN____TWO____ZERO____FIVE____FIVE__ and gp___ONE____ZERO____ZERO____SEVEN____SIX____SEVEN____FOUR____FOUR____SIX__)

1768. Beta-N-acetylhexosaminidase A, lysosomal (MNXR101842)
   Keratan Sulfate I, Degradation Product 27 + 2 H2O => H+ + N-Acetyl-D-Glucosamine + Keratan Sulfate I, Degradation Product 29 + Sulfate  (compartment l)
   Genes: gp___ONE____ZERO____ZERO____SEVEN____FIVE____ZERO____FIVE____FIVE____TWO__ or (gp___ONE____ZERO____ZERO____SEVEN____FIVE____ZERO____FIVE____FIVE____TWO__ and gp___ONE____ZERO____ZERO____SEVEN____FIVE____SIX____SIX____SIX____THREE__ and gp___ONE____ZERO____ZERO____SEVEN____FIVE____SIX____NINE____FIVE____ONE__ and gp___ONE____ZERO____ZERO____SEVEN____SIX____SIX____NINE____SIX____ZERO__)

1769. N-acetylglucosamine-6-sulfatase, lysosomal (MNXR104217)
   H2O + Keratan Sulfate I, Degradation Product 27 <=> Keratan Sulfate I, Degradation Product 28 + Sulfate + H+  (compartment l)
   Genes: gp___ONE____ZERO____ZERO____SEVEN____SEVEN____ZERO____SIX____FIVE____NINE__

1770. Beta-N-acetylhexosaminidase, lysosomal (MNXR101816)
   H2O + Keratan Sulfate I, Degradation Product 28 => Keratan Sulfate I, Degradation Product 29 + N-Acetyl-D-Glucosamine  (compartment l)
   Genes: gp___ONE____ZERO____ZERO____SEVEN____FIVE____ZERO____FIVE____FIVE____TWO__ or (gp___ONE____ZERO____ZERO____SEVEN____SIX____SIX____NINE____SIX____ZERO__ and gp___ONE____ZERO____ZERO____SEVEN____FIVE____SIX____SIX____SIX____THREE__ and gp___ONE____ZERO____ZERO____SEVEN____FIVE____SIX____NINE____FIVE____ONE__) or (gp___ONE____ZERO____ZERO____SEVEN____FIVE____ZERO____FIVE____FIVE____TWO__ and gp___ONE____ZERO____ZERO____SEVEN____FIVE____SIX____SIX____SIX____THREE__ and gp___ONE____ZERO____ZERO____SEVEN____FIVE____SIX____NINE____FIVE____ONE__ and gp___ONE____ZERO____ZERO____SEVEN____SIX____SIX____NINE____SIX____ZERO__)

1771. Beta-galactosidase, lysosomal (MNXR99935)
   H2O + Keratan Sulfate I, Degradation Product 29 => Keratan Sulfate I, Degradation Product 30 + D-Galactose  (compartment l)
   Genes: (gp___ONE____ZERO____ZERO____SIX____EIGHT____NINE____THREE____SEVEN____THREE__ and gp___ONE____ZERO____ZERO____SEVEN____SEVEN____TWO____ZERO____FIVE____FIVE__ and gp___ONE____ZERO____ZERO____SEVEN____SIX____SEVEN____FOUR____FOUR____SIX__ and gp___ONE____ZERO____ZERO____SEVEN____FIVE____THREE____NINE____SEVEN____THREE__) or (gp___ONE____ZERO____ZERO____SEVEN____SEVEN____TWO____ZERO____FIVE____FIVE__ and gp___ONE____ZERO____ZERO____SEVEN____SIX____SEVEN____FOUR____FOUR____SIX__)

1772. Beta-N-acetylhexosaminidase A, lysosomal (MNXR101843)
   Keratan Sulfate I, Degradation Product 30 + 2 H2O => H+ + N-Acetyl-D-Glucosamine + Keratan Sulfate I, Degradation Product 32 + Sulfate  (compartment l)
   Genes: gp___ONE____ZERO____ZERO____SEVEN____FIVE____ZERO____FIVE____FIVE____TWO__ or (gp___ONE____ZERO____ZERO____SEVEN____FIVE____ZERO____FIVE____FIVE____TWO__ and gp___ONE____ZERO____ZERO____SEVEN____FIVE____SIX____SIX____SIX____THREE__ and gp___ONE____ZERO____ZERO____SEVEN____FIVE____SIX____NINE____FIVE____ONE__ and gp___ONE____ZERO____ZERO____SEVEN____SIX____SIX____NINE____SIX____ZERO__)

1773. N-acetylglucosamine-6-sulfatase, lysosomal (MNXR104218)
   Keratan Sulfate I, Degradation Product 30 + H2O <=> Sulfate + H+ + Keratan Sulfate I, Degradation Product 31  (compartment l)
   Genes: gp___ONE____ZERO____ZERO____SEVEN____SEVEN____ZERO____SIX____FIVE____NINE__

1774. Beta-N-acetylhexosaminidase, lysosomal (MNXR101817)
   Keratan Sulfate I, Degradation Product 31 + H2O => Keratan Sulfate I, Degradation Product 32 + N-Acetyl-D-Glucosamine  (compartment l)
   Genes: gp___ONE____ZERO____ZERO____SEVEN____FIVE____ZERO____FIVE____FIVE____TWO__ or (gp___ONE____ZERO____ZERO____SEVEN____FIVE____ZERO____FIVE____FIVE____TWO__ and gp___ONE____ZERO____ZERO____SEVEN____FIVE____SIX____SIX____SIX____THREE__ and gp___ONE____ZERO____ZERO____SEVEN____FIVE____SIX____NINE____FIVE____ONE__ and gp___ONE____ZERO____ZERO____SEVEN____SIX____SIX____NINE____SIX____ZERO__)

1775. Beta-galactosidase, lysosomal (MNXR99936)
   Keratan Sulfate I, Degradation Product 32 + H2O => Keratan Sulfate I, Degradation Product 33 + D-Galactose  (compartment l)
   Genes: (gp___ONE____ZERO____ZERO____SIX____EIGHT____NINE____THREE____SEVEN____THREE__ and gp___ONE____ZERO____ZERO____SEVEN____SEVEN____TWO____ZERO____FIVE____FIVE__ and gp___ONE____ZERO____ZERO____SEVEN____SIX____SEVEN____FOUR____FOUR____SIX__ and gp___ONE____ZERO____ZERO____SEVEN____FIVE____THREE____NINE____SEVEN____THREE__) or (gp___ONE____ZERO____ZERO____SEVEN____SEVEN____TWO____ZERO____FIVE____FIVE__ and gp___ONE____ZERO____ZERO____SEVEN____SIX____SEVEN____FOUR____FOUR____SIX__)

1776. Beta-N-acetylhexosaminidase A, lysosomal (MNXR101844)
   2 H2O + Keratan Sulfate I, Degradation Product 33 => N-Acetyl-D-Glucosamine + Keratan Sulfate I, Degradation Product 35 + H+ + Sulfate  (compartment l)
   Genes: gp___ONE____ZERO____ZERO____SEVEN____FIVE____ZERO____FIVE____FIVE____TWO__ or (gp___ONE____ZERO____ZERO____SEVEN____FIVE____ZERO____FIVE____FIVE____TWO__ and gp___ONE____ZERO____ZERO____SEVEN____FIVE____SIX____SIX____SIX____THREE__ and gp___ONE____ZERO____ZERO____SEVEN____FIVE____SIX____NINE____FIVE____ONE__ and gp___ONE____ZERO____ZERO____SEVEN____SIX____SIX____NINE____SIX____ZERO__)

1777. N-acetylglucosamine-6-sulfatase, lysosomal (MNXR104219)
   H2O + Heparan Sulfate, Free Chain <=> Heparan Sulfate, Degradation Product 1 + H+ + Sulfate  (compartment l)
   Genes: gp___ONE____ZERO____ZERO____SEVEN____SEVEN____ZERO____SIX____FIVE____NINE__

1778. Heparan-N-sulfatase, lysosomal (MNXR100705)
   H2O + Heparan Sulfate, Degradation Product 1 => Heparan Sulfate, Degradation Product 2 + H+ + Sulfate  (compartment l)
   Genes: gp___ONE____ZERO____ZERO____SEVEN____FIVE____FIVE____THREE____NINE____ONE__

1779. N-acetylglucosamine-6-sulfatase, lysosomal (MNXR104220)
   H2O + Keratan Sulfate I, Degradation Product 33 <=> Keratan Sulfate I, Degradation Product 34 + H+ + Sulfate  (compartment l)
   Genes: gp___ONE____ZERO____ZERO____SEVEN____SEVEN____ZERO____SIX____FIVE____NINE__

1780. Beta-N-acetylhexosaminidase, lysosomal (MNXR101818)
   H2O + Keratan Sulfate I, Degradation Product 34 => N-Acetyl-D-Glucosamine + Keratan Sulfate I, Degradation Product 35  (compartment l)
   Genes: (gp___ONE____ZERO____ZERO____SEVEN____FIVE____ZERO____FIVE____FIVE____TWO__ and gp___ONE____ZERO____ZERO____SEVEN____FIVE____SIX____SIX____SIX____THREE__ and gp___ONE____ZERO____ZERO____SEVEN____FIVE____SIX____NINE____FIVE____ONE__ and gp___ONE____ZERO____ZERO____SEVEN____SIX____SIX____NINE____SIX____ZERO__) or gp___ONE____ZERO____ZERO____SEVEN____FIVE____ZERO____FIVE____FIVE____TWO__ or (gp___ONE____ZERO____ZERO____SEVEN____SIX____SIX____NINE____SIX____ZERO__ and gp___ONE____ZERO____ZERO____SEVEN____FIVE____SIX____SIX____SIX____THREE__ and gp___ONE____ZERO____ZERO____SEVEN____FIVE____SIX____NINE____FIVE____ONE__)

1781. Beta-galactosidase, lysosomal (MNXR99937)
   H2O + Keratan Sulfate I, Degradation Product 35 => D-Galactose + Keratan Sulfate I, Degradation Product 36  (compartment l)
   Genes: (gp___ONE____ZERO____ZERO____SIX____EIGHT____NINE____THREE____SEVEN____THREE__ and gp___ONE____ZERO____ZERO____SEVEN____SEVEN____TWO____ZERO____FIVE____FIVE__ and gp___ONE____ZERO____ZERO____SEVEN____SIX____SEVEN____FOUR____FOUR____SIX__ and gp___ONE____ZERO____ZERO____SEVEN____FIVE____THREE____NINE____SEVEN____THREE__) or (gp___ONE____ZERO____ZERO____SEVEN____SEVEN____TWO____ZERO____FIVE____FIVE__ and gp___ONE____ZERO____ZERO____SEVEN____SIX____SEVEN____FOUR____FOUR____SIX__)

1782. Beta-N-acetylhexosaminidase A, lysosomal (MNXR101845)
   2 H2O + Keratan Sulfate I, Degradation Product 36 => N-Acetyl-D-Glucosamine + Sulfate + Keratan Sulfate I, Degradation Product 38 + H+  (compartment l)
   Genes: gp___ONE____ZERO____ZERO____SEVEN____FIVE____ZERO____FIVE____FIVE____TWO__ or (gp___ONE____ZERO____ZERO____SEVEN____FIVE____ZERO____FIVE____FIVE____TWO__ and gp___ONE____ZERO____ZERO____SEVEN____FIVE____SIX____SIX____SIX____THREE__ and gp___ONE____ZERO____ZERO____SEVEN____FIVE____SIX____NINE____FIVE____ONE__ and gp___ONE____ZERO____ZERO____SEVEN____SIX____SIX____NINE____SIX____ZERO__)

1783. N-acetylglucosamine-6-sulfatase, lysosomal (MNXR104221)
   H2O + Keratan Sulfate I, Degradation Product 36 <=> Keratan Sulfate I, Degradation Product 37 + H+ + Sulfate  (compartment l)
   Genes: gp___ONE____ZERO____ZERO____SEVEN____SEVEN____ZERO____SIX____FIVE____NINE__

1784. Beta-N-acetylhexosaminidase, lysosomal (MNXR101820)
   H2O + Keratan Sulfate I, Degradation Product 37 => N-Acetyl-D-Glucosamine + Keratan Sulfate I, Degradation Product 38  (compartment l)
   Genes: (gp___ONE____ZERO____ZERO____SEVEN____FIVE____ZERO____FIVE____FIVE____TWO__ and gp___ONE____ZERO____ZERO____SEVEN____FIVE____SIX____SIX____SIX____THREE__ and gp___ONE____ZERO____ZERO____SEVEN____FIVE____SIX____NINE____FIVE____ONE__ and gp___ONE____ZERO____ZERO____SEVEN____SIX____SIX____NINE____SIX____ZERO__) or gp___ONE____ZERO____ZERO____SEVEN____FIVE____ZERO____FIVE____FIVE____TWO__ or (gp___ONE____ZERO____ZERO____SEVEN____SIX____SIX____NINE____SIX____ZERO__ and gp___ONE____ZERO____ZERO____SEVEN____FIVE____SIX____SIX____SIX____THREE__ and gp___ONE____ZERO____ZERO____SEVEN____FIVE____SIX____NINE____FIVE____ONE__)

1785. Beta-galactosidase, lysosomal (MNXR99938)
   H2O + Keratan Sulfate I, Degradation Product 38 => D-Galactose + Keratan Sulfate I, Degradation Product 39  (compartment l)
   Genes: (gp___ONE____ZERO____ZERO____SIX____EIGHT____NINE____THREE____SEVEN____THREE__ and gp___ONE____ZERO____ZERO____SEVEN____SEVEN____TWO____ZERO____FIVE____FIVE__ and gp___ONE____ZERO____ZERO____SEVEN____SIX____SEVEN____FOUR____FOUR____SIX__ and gp___ONE____ZERO____ZERO____SEVEN____FIVE____THREE____NINE____SEVEN____THREE__) or (gp___ONE____ZERO____ZERO____SEVEN____SEVEN____TWO____ZERO____FIVE____FIVE__ and gp___ONE____ZERO____ZERO____SEVEN____SIX____SEVEN____FOUR____FOUR____SIX__)

1786. Beta-N-acetylhexosaminidase, lysosomal (MNXR101821)
   Keratan Sulfate I, Degradation Product 39 + H2O => N-Acetyl-D-Glucosamine + Keratan Sulfate I, Degradation Product 40  (compartment l)
   Genes: gp___ONE____ZERO____ZERO____SEVEN____FIVE____ZERO____FIVE____FIVE____TWO__ or (gp___ONE____ZERO____ZERO____SEVEN____SIX____SIX____NINE____SIX____ZERO__ and gp___ONE____ZERO____ZERO____SEVEN____FIVE____SIX____SIX____SIX____THREE__ and gp___ONE____ZERO____ZERO____SEVEN____FIVE____SIX____NINE____FIVE____ONE__) or (gp___ONE____ZERO____ZERO____SEVEN____FIVE____ZERO____FIVE____FIVE____TWO__ and gp___ONE____ZERO____ZERO____SEVEN____FIVE____SIX____SIX____SIX____THREE__ and gp___ONE____ZERO____ZERO____SEVEN____FIVE____SIX____NINE____FIVE____ONE__ and gp___ONE____ZERO____ZERO____SEVEN____SIX____SIX____NINE____SIX____ZERO__)

1787. Beta-galactosidase, lysosomal (MNXR99939)
   H2O + Keratan Sulfate I, Degradation Product 40 => D-Galactose + Keratan Sulfate I, Degradation Product 41  (compartment l)
   Genes: (gp___ONE____ZERO____ZERO____SIX____EIGHT____NINE____THREE____SEVEN____THREE__ and gp___ONE____ZERO____ZERO____SEVEN____SEVEN____TWO____ZERO____FIVE____FIVE__ and gp___ONE____ZERO____ZERO____SEVEN____SIX____SEVEN____FOUR____FOUR____SIX__ and gp___ONE____ZERO____ZERO____SEVEN____FIVE____THREE____NINE____SEVEN____THREE__) or (gp___ONE____ZERO____ZERO____SEVEN____SEVEN____TWO____ZERO____FIVE____FIVE__ and gp___ONE____ZERO____ZERO____SEVEN____SIX____SEVEN____FOUR____FOUR____SIX__)

1788. Beta-N-acetylhexosaminidase, lysosomal (MNXR101822)
   H2O + Keratan Sulfate I, Degradation Product 41 => N-Acetyl-D-Glucosamine + (Alpha-D-Mannosyl)2-Beta-D-Mannosyl-N-Acetylglucosamine  (compartment l)
   Genes: (gp___ONE____ZERO____ZERO____SEVEN____FIVE____ZERO____FIVE____FIVE____TWO__ and gp___ONE____ZERO____ZERO____SEVEN____FIVE____SIX____SIX____SIX____THREE__ and gp___ONE____ZERO____ZERO____SEVEN____FIVE____SIX____NINE____FIVE____ONE__ and gp___ONE____ZERO____ZERO____SEVEN____SIX____SIX____NINE____SIX____ZERO__) or gp___ONE____ZERO____ZERO____SEVEN____FIVE____ZERO____FIVE____FIVE____TWO__ or (gp___ONE____ZERO____ZERO____SEVEN____SIX____SIX____NINE____SIX____ZERO__ and gp___ONE____ZERO____ZERO____SEVEN____FIVE____SIX____SIX____SIX____THREE__ and gp___ONE____ZERO____ZERO____SEVEN____FIVE____SIX____NINE____FIVE____ONE__)

1789. Galactose-6-sulfate sulfatase, lysosomal (MNXR104222)
   H2O + Keratan Sulfate Ii (Core 2-Linked), Degradation Product 1 <=> Keratan Sulfate Ii (Core 2-Linked), Degradation Product 2 + H+ + Sulfate  (compartment l)
   Genes: gp___ONE____ZERO____ZERO____SIX____EIGHT____NINE____THREE____SEVEN____THREE__ or gp___ONE____ZERO____ZERO____SEVEN____SEVEN____TWO____ZERO____FIVE____FIVE__ or gp___ONE____ZERO____ZERO____SEVEN____SIX____SEVEN____FOUR____FOUR____SIX__ or gp___ONE____ZERO____ZERO____SEVEN____FIVE____THREE____NINE____SEVEN____THREE__

1790. Beta-galactosidase, lysosomal (MNXR99940)
   Keratan Sulfate Ii (Core 2-Linked), Degradation Product 2 + 2 H2O => Keratan Sulfate Ii (Core 2-Linked), Degradation Product 3 + 2 D-Galactose  (compartment l)
   Genes: (gp___ONE____ZERO____ZERO____SIX____EIGHT____NINE____THREE____SEVEN____THREE__ and gp___ONE____ZERO____ZERO____SEVEN____SEVEN____TWO____ZERO____FIVE____FIVE__ and gp___ONE____ZERO____ZERO____SEVEN____SIX____SEVEN____FOUR____FOUR____SIX__ and gp___ONE____ZERO____ZERO____SEVEN____FIVE____THREE____NINE____SEVEN____THREE__) or (gp___ONE____ZERO____ZERO____SEVEN____SEVEN____TWO____ZERO____FIVE____FIVE__ and gp___ONE____ZERO____ZERO____SEVEN____SIX____SEVEN____FOUR____FOUR____SIX__)

1791. Beta-N-acetylhexosaminidase A, lysosomal (MNXR101847)
   2 H2O + Keratan Sulfate Ii (Core 2-Linked), Degradation Product 3 => N-Acetyl-D-Glucosamine + Keratan Sulfate Ii (Core 2-Linked), Degradation Product 5 + H+ + Sulfate  (compartment l)
   Genes: gp___ONE____ZERO____ZERO____SEVEN____FIVE____ZERO____FIVE____FIVE____TWO__ or (gp___ONE____ZERO____ZERO____SEVEN____FIVE____ZERO____FIVE____FIVE____TWO__ and gp___ONE____ZERO____ZERO____SEVEN____FIVE____SIX____SIX____SIX____THREE__ and gp___ONE____ZERO____ZERO____SEVEN____FIVE____SIX____NINE____FIVE____ONE__ and gp___ONE____ZERO____ZERO____SEVEN____SIX____SIX____NINE____SIX____ZERO__)

1792. N-acetylglucosamine-6-sulfatase, lysosomal (MNXR104223)
   Keratan Sulfate Ii (Core 2-Linked), Degradation Product 3 + H2O <=> H+ + Keratan Sulfate Ii (Core 2-Linked), Degradation Product 4 + Sulfate  (compartment l)
   Genes: gp___ONE____ZERO____ZERO____SEVEN____SEVEN____ZERO____SIX____FIVE____NINE__

1793. Beta-N-acetylhexosaminidase, lysosomal (MNXR101823)
   H2O + Keratan Sulfate Ii (Core 2-Linked), Degradation Product 4 => N-Acetyl-D-Glucosamine + Keratan Sulfate Ii (Core 2-Linked), Degradation Product 5  (compartment l)
   Genes: (gp___ONE____ZERO____ZERO____SEVEN____FIVE____ZERO____FIVE____FIVE____TWO__ and gp___ONE____ZERO____ZERO____SEVEN____FIVE____SIX____SIX____SIX____THREE__ and gp___ONE____ZERO____ZERO____SEVEN____FIVE____SIX____NINE____FIVE____ONE__ and gp___ONE____ZERO____ZERO____SEVEN____SIX____SIX____NINE____SIX____ZERO__) or gp___ONE____ZERO____ZERO____SEVEN____FIVE____ZERO____FIVE____FIVE____TWO__ or (gp___ONE____ZERO____ZERO____SEVEN____SIX____SIX____NINE____SIX____ZERO__ and gp___ONE____ZERO____ZERO____SEVEN____FIVE____SIX____SIX____SIX____THREE__ and gp___ONE____ZERO____ZERO____SEVEN____FIVE____SIX____NINE____FIVE____ONE__)

1794. Beta-galactosidase, lysosomal (MNXR99941)
   H2O + Keratan Sulfate Ii (Core 2-Linked), Degradation Product 5 => D-Galactose + Keratan Sulfate Ii (Core 2-Linked), Degradation Product 6  (compartment l)
   Genes: (gp___ONE____ZERO____ZERO____SIX____EIGHT____NINE____THREE____SEVEN____THREE__ and gp___ONE____ZERO____ZERO____SEVEN____SEVEN____TWO____ZERO____FIVE____FIVE__ and gp___ONE____ZERO____ZERO____SEVEN____SIX____SEVEN____FOUR____FOUR____SIX__ and gp___ONE____ZERO____ZERO____SEVEN____FIVE____THREE____NINE____SEVEN____THREE__) or (gp___ONE____ZERO____ZERO____SEVEN____SEVEN____TWO____ZERO____FIVE____FIVE__ and gp___ONE____ZERO____ZERO____SEVEN____SIX____SEVEN____FOUR____FOUR____SIX__)

1795. Beta-N-acetylhexosaminidase A, lysosomal (MNXR101848)
   2 H2O + Keratan Sulfate Ii (Core 2-Linked), Degradation Product 6 => N-Acetyl-D-Glucosamine + Keratan Sulfate Ii (Core 2-Linked), Degradation Product 8 + H+ + Sulfate  (compartment l)
   Genes: gp___ONE____ZERO____ZERO____SEVEN____FIVE____ZERO____FIVE____FIVE____TWO__ or (gp___ONE____ZERO____ZERO____SEVEN____FIVE____ZERO____FIVE____FIVE____TWO__ and gp___ONE____ZERO____ZERO____SEVEN____FIVE____SIX____SIX____SIX____THREE__ and gp___ONE____ZERO____ZERO____SEVEN____FIVE____SIX____NINE____FIVE____ONE__ and gp___ONE____ZERO____ZERO____SEVEN____SIX____SIX____NINE____SIX____ZERO__)

1796. N-acetylglucosamine-6-sulfatase, lysosomal (MNXR104224)
   H2O + Keratan Sulfate Ii (Core 2-Linked), Degradation Product 6 <=> Keratan Sulfate Ii (Core 2-Linked), Degradation Product 7 + H+ + Sulfate  (compartment l)
   Genes: gp___ONE____ZERO____ZERO____SEVEN____SEVEN____ZERO____SIX____FIVE____NINE__

1797. Beta-N-acetylhexosaminidase, lysosomal (MNXR101824)
   H2O + Keratan Sulfate Ii (Core 2-Linked), Degradation Product 7 => N-Acetyl-D-Glucosamine + Keratan Sulfate Ii (Core 2-Linked), Degradation Product 8  (compartment l)
   Genes: gp___ONE____ZERO____ZERO____SEVEN____FIVE____ZERO____FIVE____FIVE____TWO__ or (gp___ONE____ZERO____ZERO____SEVEN____SIX____SIX____NINE____SIX____ZERO__ and gp___ONE____ZERO____ZERO____SEVEN____FIVE____SIX____SIX____SIX____THREE__ and gp___ONE____ZERO____ZERO____SEVEN____FIVE____SIX____NINE____FIVE____ONE__) or (gp___ONE____ZERO____ZERO____SEVEN____FIVE____ZERO____FIVE____FIVE____TWO__ and gp___ONE____ZERO____ZERO____SEVEN____FIVE____SIX____SIX____SIX____THREE__ and gp___ONE____ZERO____ZERO____SEVEN____FIVE____SIX____NINE____FIVE____ONE__ and gp___ONE____ZERO____ZERO____SEVEN____SIX____SIX____NINE____SIX____ZERO__)

1798. Beta-galactosidase, lysosomal (MNXR99942)
   H2O + Keratan Sulfate Ii (Core 2-Linked), Degradation Product 8 => D-Galactose + Keratan Sulfate Ii (Core 2-Linked), Degradation Product 9  (compartment l)
   Genes: (gp___ONE____ZERO____ZERO____SIX____EIGHT____NINE____THREE____SEVEN____THREE__ and gp___ONE____ZERO____ZERO____SEVEN____SEVEN____TWO____ZERO____FIVE____FIVE__ and gp___ONE____ZERO____ZERO____SEVEN____SIX____SEVEN____FOUR____FOUR____SIX__ and gp___ONE____ZERO____ZERO____SEVEN____FIVE____THREE____NINE____SEVEN____THREE__) or (gp___ONE____ZERO____ZERO____SEVEN____SEVEN____TWO____ZERO____FIVE____FIVE__ and gp___ONE____ZERO____ZERO____SEVEN____SIX____SEVEN____FOUR____FOUR____SIX__)

1799. Beta-N-acetylhexosaminidase, lysosomal (MNXR101825)
   H2O + Keratan Sulfate Ii (Core 2-Linked), Degradation Product 9 => F1Alpha + N-Acetyl-D-Glucosamine  (compartment l)
   Genes: (gp___ONE____ZERO____ZERO____SEVEN____FIVE____ZERO____FIVE____FIVE____TWO__ and gp___ONE____ZERO____ZERO____SEVEN____FIVE____SIX____SIX____SIX____THREE__ and gp___ONE____ZERO____ZERO____SEVEN____FIVE____SIX____NINE____FIVE____ONE__ and gp___ONE____ZERO____ZERO____SEVEN____SIX____SIX____NINE____SIX____ZERO__) or gp___ONE____ZERO____ZERO____SEVEN____FIVE____ZERO____FIVE____FIVE____TWO__ or (gp___ONE____ZERO____ZERO____SEVEN____SIX____SIX____NINE____SIX____ZERO__ and gp___ONE____ZERO____ZERO____SEVEN____FIVE____SIX____SIX____SIX____THREE__ and gp___ONE____ZERO____ZERO____SEVEN____FIVE____SIX____NINE____FIVE____ONE__)

1800. Beta-galactosidase, lysosomal (MNXR99943)
   F1Alpha + H2O => Core 6 + D-Galactose  (compartment l)
   Genes: (gp___ONE____ZERO____ZERO____SIX____EIGHT____NINE____THREE____SEVEN____THREE__ and gp___ONE____ZERO____ZERO____SEVEN____SEVEN____TWO____ZERO____FIVE____FIVE__ and gp___ONE____ZERO____ZERO____SEVEN____SIX____SEVEN____FOUR____FOUR____SIX__ and gp___ONE____ZERO____ZERO____SEVEN____FIVE____THREE____NINE____SEVEN____THREE__) or (gp___ONE____ZERO____ZERO____SEVEN____SEVEN____TWO____ZERO____FIVE____FIVE__ and gp___ONE____ZERO____ZERO____SEVEN____SIX____SEVEN____FOUR____FOUR____SIX__)

1801. Galactose-6-sulfate sulfatase, lysosomal (MNXR104225)
   H2O + Keratan Sulfate Ii (Core 4-Linked), Degradation Product 1 <=> Keratan Sulfate Ii (Core 4-Linked), Degradation Product 2 + H+ + Sulfate  (compartment l)
   Genes: gp___ONE____ZERO____ZERO____SIX____EIGHT____NINE____THREE____SEVEN____THREE__ or gp___ONE____ZERO____ZERO____SEVEN____SEVEN____TWO____ZERO____FIVE____FIVE__ or gp___ONE____ZERO____ZERO____SEVEN____SIX____SEVEN____FOUR____FOUR____SIX__ or gp___ONE____ZERO____ZERO____SEVEN____FIVE____THREE____NINE____SEVEN____THREE__

1802. Beta-galactosidase, lysosomal (MNXR99945)
   2 H2O + Keratan Sulfate Ii (Core 4-Linked), Degradation Product 2 => 2 D-Galactose + Keratan Sulfate Ii (Core 4-Linked), Degradation Product 3  (compartment l)
   Genes: (gp___ONE____ZERO____ZERO____SIX____EIGHT____NINE____THREE____SEVEN____THREE__ and gp___ONE____ZERO____ZERO____SEVEN____SEVEN____TWO____ZERO____FIVE____FIVE__ and gp___ONE____ZERO____ZERO____SEVEN____SIX____SEVEN____FOUR____FOUR____SIX__ and gp___ONE____ZERO____ZERO____SEVEN____FIVE____THREE____NINE____SEVEN____THREE__) or (gp___ONE____ZERO____ZERO____SEVEN____SEVEN____TWO____ZERO____FIVE____FIVE__ and gp___ONE____ZERO____ZERO____SEVEN____SIX____SEVEN____FOUR____FOUR____SIX__)

1803. Beta-N-acetylhexosaminidase A, lysosomal (MNXR101849)
   3 H2O + Keratan Sulfate Ii (Core 4-Linked), Degradation Product 3 => 2 N-Acetyl-D-Glucosamine + Keratan Sulfate Ii (Core 2-Linked), Degradation Product 5 + H+ + Sulfate  (compartment l)
   Genes: gp___ONE____ZERO____ZERO____SEVEN____FIVE____ZERO____FIVE____FIVE____TWO__ or (gp___ONE____ZERO____ZERO____SEVEN____FIVE____ZERO____FIVE____FIVE____TWO__ and gp___ONE____ZERO____ZERO____SEVEN____FIVE____SIX____SIX____SIX____THREE__ and gp___ONE____ZERO____ZERO____SEVEN____FIVE____SIX____NINE____FIVE____ONE__ and gp___ONE____ZERO____ZERO____SEVEN____SIX____SIX____NINE____SIX____ZERO__)

1804. N-acetylglucosamine-6-sulfatase, lysosomal (MNXR104226)
   H2O + Keratan Sulfate Ii (Core 4-Linked), Degradation Product 3 <=> Keratan Sulfate Ii (Core 4-Linked), Degradation Product 4 + H+ + Sulfate  (compartment l)
   Genes: gp___ONE____ZERO____ZERO____SEVEN____SEVEN____ZERO____SIX____FIVE____NINE__

1805. Beta-N-acetylhexosaminidase, lysosomal (MNXR101826)
   Keratan Sulfate Ii (Core 4-Linked), Degradation Product 4 + 2 H2O => Keratan Sulfate Ii (Core 2-Linked), Degradation Product 5 + 2 N-Acetyl-D-Glucosamine  (compartment l)
   Genes: (gp___ONE____ZERO____ZERO____SEVEN____FIVE____ZERO____FIVE____FIVE____TWO__ and gp___ONE____ZERO____ZERO____SEVEN____FIVE____SIX____SIX____SIX____THREE__ and gp___ONE____ZERO____ZERO____SEVEN____FIVE____SIX____NINE____FIVE____ONE__ and gp___ONE____ZERO____ZERO____SEVEN____SIX____SIX____NINE____SIX____ZERO__) or gp___ONE____ZERO____ZERO____SEVEN____FIVE____ZERO____FIVE____FIVE____TWO__ or (gp___ONE____ZERO____ZERO____SEVEN____SIX____SIX____NINE____SIX____ZERO__ and gp___ONE____ZERO____ZERO____SEVEN____FIVE____SIX____SIX____SIX____THREE__ and gp___ONE____ZERO____ZERO____SEVEN____FIVE____SIX____NINE____FIVE____ONE__)

1806. N-acetylglucosamine-6-sulfatase, lysosomal (MNXR104227)
   H2O + Heparan Sulfate, Degradation Product 5 <=> Heparan Sulfate, Degradation Product 6 + H+ + Sulfate  (compartment l)
   Genes: gp___ONE____ZERO____ZERO____SEVEN____SEVEN____ZERO____SIX____FIVE____NINE__

1807. Heparan-N-sulfatase, lysosomal (MNXR100706)
   H2O + Heparan Sulfate, Degradation Product 6 => H+ + Heparan Sulfate, Degradation Product 7 + Sulfate  (compartment l)
   Genes: gp___ONE____ZERO____ZERO____SEVEN____FIVE____FIVE____THREE____NINE____ONE__

1808. N-acetylglucosamine-6-sulfatase, lysosomal (MNXR104228)
   Heparan Sulfate, Degradation Product 11 + H2O <=> H+ + Heparan Sulfate, Degradation Product 12 + Sulfate  (compartment l)
   Genes: gp___ONE____ZERO____ZERO____SEVEN____SEVEN____ZERO____SIX____FIVE____NINE__

1809. Heparan-N-sulfatase, lysosomal (MNXR100707)
   H2O + Heparan Sulfate, Degradation Product 12 => Heparan Sulfate, Degradation Product 13 + H+ + Sulfate  (compartment l)
   Genes: gp___ONE____ZERO____ZERO____SEVEN____FIVE____FIVE____THREE____NINE____ONE__

1810. N-acetylgalactosamine-6-sulfatase, lysosomal (MNXR104229)
   Chondroitin Sulfate C (GalNac6S-Glca), Free Chain + H2O <=> Chondroitin Sulfate C (GalNac6S-Glca), Degradation Product 1 + H+ + Sulfate  (compartment l)
   Genes: gp___ONE____ZERO____ZERO____SIX____EIGHT____NINE____THREE____SEVEN____THREE__ or gp___ONE____ZERO____ZERO____SEVEN____SEVEN____TWO____ZERO____FIVE____FIVE__ or gp___ONE____ZERO____ZERO____SEVEN____SIX____SEVEN____FOUR____FOUR____SIX__ or gp___ONE____ZERO____ZERO____SEVEN____FIVE____THREE____NINE____SEVEN____THREE__

1811. Beta-N-acetylhexosaminidase, lysosomal (MNXR101830)
   Chondroitin Sulfate C (GalNac6S-Glca), Degradation Product 1 + H2O => Chondroitin Sulfate C (GalNac6S-Glca), Degradation Product 2 + N-Acetyl-D-Galactosamine  (compartment l)
   Genes: gp___ONE____ZERO____ZERO____SEVEN____FIVE____ZERO____FIVE____FIVE____TWO__ or (gp___ONE____ZERO____ZERO____SEVEN____FIVE____ZERO____FIVE____FIVE____TWO__ and gp___ONE____ZERO____ZERO____SEVEN____FIVE____SIX____SIX____SIX____THREE__ and gp___ONE____ZERO____ZERO____SEVEN____FIVE____SIX____NINE____FIVE____ONE__ and gp___ONE____ZERO____ZERO____SEVEN____SIX____SIX____NINE____SIX____ZERO__)

1812. Beta-glucuronidase, lysosomal (MNXR100159)
   Chondroitin Sulfate C (GalNac6S-Glca), Degradation Product 2 + H2O => Chondroitin Sulfate C (GalNac6S-Glca), Degradation Product 3 + D-Glucuronate  (compartment l)
   Genes: gp___ONE____ZERO____ZERO____SEVEN____FIVE____SEVEN____THREE____SIX____TWO__

1813. Beta-N-acetylhexosaminidase A, lysosomal (MNXR101852)
   Chondroitin Sulfate C (GalNac6S-Glca), Degradation Product 3 + 2 H2O => N-Acetyl-D-Galactosamine + Chondroitin Sulfate C (GalNac6S-Glca), Degradation Product 5 + H+ + Sulfate  (compartment l)
   Genes: gp___ONE____ZERO____ZERO____SEVEN____FIVE____ZERO____FIVE____FIVE____TWO__ or (gp___ONE____ZERO____ZERO____SEVEN____FIVE____ZERO____FIVE____FIVE____TWO__ and gp___ONE____ZERO____ZERO____SEVEN____FIVE____SIX____SIX____SIX____THREE__ and gp___ONE____ZERO____ZERO____SEVEN____FIVE____SIX____NINE____FIVE____ONE__ and gp___ONE____ZERO____ZERO____SEVEN____SIX____SIX____NINE____SIX____ZERO__)

1814. N-acetylgalactosamine-6-sulfatase, lysosomal (MNXR104230)
   Chondroitin Sulfate C (GalNac6S-Glca), Degradation Product 3 + H2O <=> Chondroitin Sulfate C (GalNac6S-Glca), Degradation Product 4 + H+ + Sulfate  (compartment l)
   Genes: gp___ONE____ZERO____ZERO____SIX____EIGHT____NINE____THREE____SEVEN____THREE__ or gp___ONE____ZERO____ZERO____SEVEN____SEVEN____TWO____ZERO____FIVE____FIVE__ or gp___ONE____ZERO____ZERO____SEVEN____SIX____SEVEN____FOUR____FOUR____SIX__ or gp___ONE____ZERO____ZERO____SEVEN____FIVE____THREE____NINE____SEVEN____THREE__

1815. Beta-N-acetylhexosaminidase, lysosomal (MNXR101831)
   Chondroitin Sulfate C (GalNac6S-Glca), Degradation Product 4 + H2O => N-Acetyl-D-Galactosamine + Chondroitin Sulfate C (GalNac6S-Glca), Degradation Product 5  (compartment l)
   Genes: gp___ONE____ZERO____ZERO____SEVEN____FIVE____ZERO____FIVE____FIVE____TWO__ or (gp___ONE____ZERO____ZERO____SEVEN____FIVE____ZERO____FIVE____FIVE____TWO__ and gp___ONE____ZERO____ZERO____SEVEN____FIVE____SIX____SIX____SIX____THREE__ and gp___ONE____ZERO____ZERO____SEVEN____FIVE____SIX____NINE____FIVE____ONE__ and gp___ONE____ZERO____ZERO____SEVEN____SIX____SIX____NINE____SIX____ZERO__)

1816. N-acetylgalactosamine-6-sulfatase, lysosomal (MNXR104231)
   Chondroitin Sulfate D (GlcNac6S-Glca2S), Free Chain + H2O <=> Chondroitin Sulfate D (GlcNac6S-Glca2S), Degradation Product 1 + H+ + Sulfate  (compartment l)
   Genes: gp___ONE____ZERO____ZERO____SIX____EIGHT____NINE____THREE____SEVEN____THREE__ or gp___ONE____ZERO____ZERO____SEVEN____SEVEN____TWO____ZERO____FIVE____FIVE__ or gp___ONE____ZERO____ZERO____SEVEN____SIX____SEVEN____FOUR____FOUR____SIX__ or gp___ONE____ZERO____ZERO____SEVEN____FIVE____THREE____NINE____SEVEN____THREE__

1817. Beta-N-acetylhexosaminidase, lysosomal (MNXR101832)
   Chondroitin Sulfate D (GlcNac6S-Glca2S), Degradation Product 1 + H2O => N-Acetyl-D-Galactosamine + Chondroitin Sulfate D (GlcNac6S-Glca2S), Degradation Product 2  (compartment l)
   Genes: (gp___ONE____ZERO____ZERO____SEVEN____FIVE____ZERO____FIVE____FIVE____TWO__ and gp___ONE____ZERO____ZERO____SEVEN____FIVE____SIX____SIX____SIX____THREE__ and gp___ONE____ZERO____ZERO____SEVEN____FIVE____SIX____NINE____FIVE____ONE__ and gp___ONE____ZERO____ZERO____SEVEN____SIX____SIX____NINE____SIX____ZERO__) or gp___ONE____ZERO____ZERO____SEVEN____FIVE____ZERO____FIVE____FIVE____TWO__ or (gp___ONE____ZERO____ZERO____SEVEN____SIX____SIX____NINE____SIX____ZERO__ and gp___ONE____ZERO____ZERO____SEVEN____FIVE____SIX____SIX____SIX____THREE__ and gp___ONE____ZERO____ZERO____SEVEN____FIVE____SIX____NINE____FIVE____ONE__)